Cardiolipin Biosynthesis CL(22:5(7Z,10Z,13Z,16Z,19Z)/22:5(4Z,7Z,10Z,13Z,16Z)/22:5(7Z,10Z,13Z,16Z,19Z)/22:6(4Z,7Z,10Z,13Z,16Z,19Z)) (SMP0080319, PW081335)

Organism: Bos taurus
Category: Metabolic
Propagated by homology from PW031001

Description:
Cardiolipin (CL) is an important component of the inner mitochondrial membrane where it constitutes about 20% of the total lipid composition. It is essential for the optimal function of numerous enzymes that are involved in mitochondrial energy metabolism. (Wikipedia) Cardiolipin biosynthesis occurs mainly in the mitochondria, but there also exists an alternative synthesis route for CDP-diacylglycerol that takes place in the endoplasmic reticulum. This second route may supplement this pathway. All membrane-localized enzymes are coloured dark green in the image. First, dihydroxyacetone phosphate (or glycerone phosphate) from glycolysis is used by the cytosolic enzyme glycerol-3-phosphate dehydrogenase [NAD(+)] to synthesize sn-glycerol 3-phosphate. Second, the mitochondrial outer membrane enzyme glycerol-3-phosphate acyltransferase esterifies an acyl-group to the sn-1 position of sn-glycerol 3-phosphate to form 1-acyl-sn-glycerol 3-phosphate (lysophosphatidic acid or LPA). Third, the enzyme 1-acyl-sn-glycerol-3-phosphate acyltransferase converts LPA into phosphatidic acid (PA or 1,2-diacyl-sn-glycerol 3-phosphate) by esterifying an acyl-group to the sn-2 position of the glycerol backbone. PA is then transferred to the inner mitochondrial membrane to continue cardiolipin synthesis. Fourth, magnesium-dependent phosphatidate cytidylyltransferase catalyzes the conversion of PA into CDP-diacylglycerol. Fifth, CDP-diacylglycerol--glycerol-3-phosphate 3-phosphatidyltransferase synthesizes phosphatidylglycerophosphate (PGP). Sixth, phosphatidylglycerophosphatase and protein-tyrosine phosphatase dephosphorylates PGP to form phosphatidylglycerol (PG). Last, cardiolipin synthase catalyzes the synthesis of cardiolipin by transferring a phosphatidyl group from a second CDP-diacylglycerol to PG. It requires a divalent metal cation cofactor.

Reactions:
1. NADH + Dihydroxyacetone phosphate + Hydrogen Ion => NAD + Glycerol 3-phosphate; catalysed by Glycerol-3-phosphate dehydrogenase [NAD(+)], cytoplasmic (GPD1)
2. Clupanodonoyl-CoA + Glycerol 3-phosphate => Coenzyme A + LPA(22:5(7Z,10Z,13Z,16Z,19Z)/0:0); catalysed by Dihydroxyacetone phosphate acyltransferase (GNPAT)
3. Osbondoyl-CoA + LPA(22:5(7Z,10Z,13Z,16Z,19Z)/0:0) => Coenzyme A + PA(22:5(7Z,10Z,13Z,16Z,19Z)/22:5(4Z,7Z,10Z,13Z,16Z)); catalysed by 1-acyl-sn-glycerol-3-phosphate acyltransferase delta (AGPAT4)
4. Transport: PA(22:5(7Z,10Z,13Z,16Z,19Z)/22:5(4Z,7Z,10Z,13Z,16Z)) [Mitochondrial Outer Membrane] => PA(22:5(7Z,10Z,13Z,16Z,19Z)/22:5(4Z,7Z,10Z,13Z,16Z)) [Mitochondrial Inner Membrane]
5. Cytidine triphosphate + PA(22:5(7Z,10Z,13Z,16Z,19Z)/22:5(4Z,7Z,10Z,13Z,16Z)) => CDP-DG(22:5(7Z,10Z,13Z,16Z,19Z)/22:5(4Z,7Z,10Z,13Z,16Z)) + Pyrophosphate; catalysed by Phosphatidate cytidylyltransferase 2 (CDS2); EC 2.7.7.41
6. CDP-DG(22:5(7Z,10Z,13Z,16Z,19Z)/22:5(4Z,7Z,10Z,13Z,16Z)) + Glycerol 3-phosphate => Cytidine monophosphate + PGP(22:5(7Z,10Z,13Z,16Z,19Z)/22:5(4Z,7Z,10Z,13Z,16Z)); catalysed by CDP-diacylglycerol--glycerol-3-phosphate 3-phosphatidyltransferase, mitochondrial (PGS1); EC 2.7.8.5
7. Water + PGP(22:5(7Z,10Z,13Z,16Z,19Z)/22:5(4Z,7Z,10Z,13Z,16Z)) => PG(22:5(7Z,10Z,13Z,16Z,19Z)/22:5(4Z,7Z,10Z,13Z,16Z)) + Phosphate; catalysed by Protein tyrosine phosphatase, mitochondrial 1 (PTPMT1)
8. PG(22:5(7Z,10Z,13Z,16Z,19Z)/22:5(4Z,7Z,10Z,13Z,16Z)) + CDP-DG(22:5(7Z,10Z,13Z,16Z,19Z)/22:6(4Z,7Z,10Z,13Z,16Z,19Z)) => Cytidine monophosphate + CL(22:5(7Z,10Z,13Z,16Z,19Z)/22:5(4Z,7Z,10Z,13Z,16Z)/22:5(7Z,10Z,13Z,16Z,19Z)/22:6(4Z,7Z,10Z,13Z,16Z,19Z)); catalysed by CRLS1 protein (CRLS1)

Linked pathways:
Glycolysis via Dihydroxyacetone phosphate

Proteins:
Glycerol-3-phosphate dehydrogenase [NAD(+)], cytoplasmic (GPD1, Q5EA88); Phosphatidate cytidylyltransferase 2 (CDS2, A0JNC1); Dihydroxyacetone phosphate acyltransferase (GNPAT, A4IF87); CDP-diacylglycerol--glycerol-3-phosphate 3-phosphatidyltransferase, mitochondrial (PGS1, Q2KJ28); CRLS1 protein (CRLS1, A5PJS7); Protein tyrosine phosphatase, mitochondrial 1 (PTPMT1, Q2NKZ7); 1-acyl-sn-glycerol-3-phosphate acyltransferase delta (AGPAT4, Q5E9R2)

Metabolites:
CDP-DG(22:5(7Z,10Z,13Z,16Z,19Z)/22:5(4Z,7Z,10Z,13Z,16Z)); CDP-DG(22:5(7Z,10Z,13Z,16Z,19Z)/22:6(4Z,7Z,10Z,13Z,16Z,19Z)); CL(22:5(7Z,10Z,13Z,16Z,19Z)/22:5(4Z,7Z,10Z,13Z,16Z)/22:5(7Z,10Z,13Z,16Z,19Z)/22:6(4Z,7Z,10Z,13Z,16Z,19Z)); Clupanodonoyl-CoA; Coenzyme A; Cytidine monophosphate; Cytidine triphosphate; Dihydroxyacetone phosphate; Glycerol 3-phosphate; Hydrogen Ion; LPA(22:5(7Z,10Z,13Z,16Z,19Z)/0:0); NAD; NADH; Osbondoyl-CoA; PA(22:5(7Z,10Z,13Z,16Z,19Z)/22:5(4Z,7Z,10Z,13Z,16Z)); PG(22:5(7Z,10Z,13Z,16Z,19Z)/22:5(4Z,7Z,10Z,13Z,16Z)); PGP(22:5(7Z,10Z,13Z,16Z,19Z)/22:5(4Z,7Z,10Z,13Z,16Z)); Phosphate; Pyrophosphate; Water

References:
PMID 22409430